A KEGG organism pathway
Organism: Algirhabdus cladophorae (Prokaryotes > Bacteria > Alphaproteobacteria > Algirhabdus)
The steps and any description are KEGG's general ones. This genome's genes are matched to them by orthology.
Only part of this genome's gene assignments is listed here.

Reaction sequence 1:
Step 1: Tetrahydrofolate => 5,10-Methylenetetrahydrofolate. 5,10-Methylenetetrahydrofolate + Glycine + H2O <=> Tetrahydrofolate + L-Serine (R00945, EC 2.1.2.1). Catalysed by glycine hydroxymethyltransferase: glyA (ACIRQ6_01900).
Step 2: 5,10-Methylenetetrahydrofolate <=> 5,10-Methenyltetrahydrofolate. 5,10-Methylenetetrahydrofolate + NADP+ <=> 5,10-Methenyltetrahydrofolate + NADPH (R01220, EC 1.5.1.5). Catalysed by methylenetetrahydrofolate dehydrogenase (NADP+) / methenyltetrahydrofolate cyclohydrolase: folD (ACIRQ6_09925), folD (ACIRQ6_13360).
Step 3: 5,10-Methenyltetrahydrofolate <=> 10-Formyltetrahydrofolate. 5,10-Methenyltetrahydrofolate + H2O <=> 10-Formyltetrahydrofolate + H+ (R01655, EC 3.5.4.9). Catalysed by methylenetetrahydrofolate dehydrogenase (NADP+) / methenyltetrahydrofolate cyclohydrolase: folD.
Step 4: 10-Formyltetrahydrofolate => Tetrahydrofolate. Tetrahydrofolate + Formate + ATP <=> ADP + Orthophosphate + 10-Formyltetrahydrofolate (R00943, EC 6.3.4.3). Catalysed by formate--tetrahydrofolate ligase: ACIRQ6_09930.

Reaction sequence 2:
Step 1: Octanoyl-[acp] => [Lipoyl-carrier protein E2]-N6-octanoyl-L-lysine. Octanoyl-[acp] + Lipoyl-carrier protein E2 <=> [Lipoyl-carrier protein E2]-N6-octanoyl-L-lysine + Acyl-carrier protein (R12427, EC 2.3.1.181). Catalysed by lipoyl(octanoyl) transferase: lipB (ACIRQ6_04545).
Step 2: [Lipoyl-carrier protein E2]-N6-octanoyl-L-lysine => Enzyme N6-(dihydrolipoyl)lysine. [Lipoyl-carrier protein E2]-N6-octanoyl-L-lysine + [Fe-S] cluster scaffold protein carrying a [4Fe-4S]2+ cluster + 2 S-Adenosyl-L-methionine + 2 Reduced [2Fe-2S] ferredoxin + 8 H+ <=> Enzyme N6-(dihydrolipoyl)lysine + [Fe-S] cluster scaffold protein + 2 Hydrogen sulfide + 4 Fe2+ + 2 L-Methionine + 2 5'-Deoxyadenosine + 2 Oxidized [2Fe-2S] ferredoxin (R12423, EC 2.8.1.8). Catalysed by lipoyl synthase: lipA (ACIRQ6_08100).
Step 3: From the substrate of step 1: Octanoyl-[acp] => [Glycine cleavage system H]-N6-octanoyl-L-lysine. Octanoyl-[acp] + Glycine cleavage system H <=> [Glycine cleavage system H]-N6-octanoyl-L-lysine + Acyl-carrier protein (R12428, EC 2.3.1.181). Catalysed by lipoyl(octanoyl) transferase: lipB.
Step 4: [Glycine cleavage system H]-N6-octanoyl-L-lysine => Dihydrolipoylprotein. [Glycine cleavage system H]-N6-octanoyl-L-lysine + [Fe-S] cluster scaffold protein carrying a [4Fe-4S]2+ cluster + 2 S-Adenosyl-L-methionine + 2 Reduced [2Fe-2S] ferredoxin + 8 H+ <=> Dihydrolipoylprotein + [Fe-S] cluster scaffold protein + 2 Hydrogen sulfide + 4 Fe2+ + 2 L-Methionine + 2 5'-Deoxyadenosine + 2 Oxidized [2Fe-2S] ferredoxin (R12424, EC 2.8.1.8). Catalysed by lipoyl synthase: lipA.

Reaction sequence 3 (genes listed for only part of it):
Step 1: IMP => N6-(1,2-Dicarboxyethyl)-AMP. Reaction R01135.
Step 2: N6-(1,2-Dicarboxyethyl)-AMP => AMP. N6-(1,2-Dicarboxyethyl)-AMP <=> Fumarate + AMP (R01083, EC 4.3.2.2). Catalysed by adenylosuccinate lyase: purB (ACIRQ6_08965).
Step 3: AMP => ADP. ATP + AMP <=> 2 ADP (R00127, EC 2.7.4.3). Catalysed by adenylate kinase: ACIRQ6_14905.
Step 4: ADP => ATP. ATP + NDP <=> ADP + Nucleoside triphosphate (R00331, EC 2.7.4.6). Catalysed by nucleoside-diphosphate kinase: ndk (ACIRQ6_08490).

Reaction sequence 4 (genes listed for only part of it):
Step 1: Cob(II)yrinate a,c diamide => Adenosyl cobyrinate a,c diamide. 2 ATP + 2 Cob(II)yrinate a,c diamide + [Reduced NADPH---hemoprotein reductase] <=> 2 Triphosphate + 2 Adenosyl cobyrinate a,c diamide + [Oxidized NADPH---hemoprotein reductase] (R12184, EC 2.5.1.17). Catalysed by cob(I)alamin adenosyltransferase: cobO (ACIRQ6_15390).
Step 2: Adenosyl cobyrinate a,c diamide => Adenosyl cobyrinate hexaamide. Reaction R05225.
Step 3: Adenosyl cobyrinate hexaamide => Adenosyl cobinamide. ATP + Adenosyl cobyrinate hexaamide + (R)-1-Aminopropan-2-ol <=> ADP + Orthophosphate + Adenosyl cobinamide (R07302, EC 6.3.1.10). Catalysed by adenosylcobinamide-phosphate synthase: cbiB (ACIRQ6_15345).
Step 4: Adenosyl cobinamide => Adenosyl cobinamide phosphate. Adenosyl cobinamide + ATP <=> Adenosyl cobinamide phosphate + ADP (R05221, EC 2.7.1.156). Catalysed by adenosylcobinamide kinase / adenosylcobinamide-phosphate guanylyltransferase: cobU (ACIRQ6_03420). Alternatively: Adenosyl cobinamide + GTP <=> Adenosyl cobinamide phosphate + GDP (R06558, EC 2.7.1.156). Catalysed by adenosylcobinamide kinase / adenosylcobinamide-phosphate guanylyltransferase: cobU.
- Alternative to steps 3-4: Adenosyl cobyrinate hexaamide => Adenosyl cobinamide phosphate. Adenosyl cobyrinate hexaamide + D-1-Aminopropan-2-ol O-phosphate + ATP <=> Adenosyl cobinamide phosphate + ADP + Orthophosphate (R06529, EC 6.3.1.10). Catalysed by adenosylcobinamide-phosphate synthase: cbiB.
Step 5: Adenosyl cobinamide phosphate => Adenosine-GDP-cobinamide. Adenosyl cobinamide phosphate + GTP <=> Adenosine-GDP-cobinamide + Diphosphate (R05222, EC 2.7.7.62). Catalysed by adenosylcobinamide kinase / adenosylcobinamide-phosphate guanylyltransferase: cobU.
Step 6: New starting compound: Dimethylbenzimidazole => N1-(5-Phospho-alpha-D-ribosyl)-5,6-dimethylbenzimidazole. Nicotinate D-ribonucleotide + Dimethylbenzimidazole <=> Nicotinate + N1-(5-Phospho-alpha-D-ribosyl)-5,6-dimethylbenzimidazole + H+ (R04148, EC 2.4.2.21). Catalysed by nicotinate-nucleotide--dimethylbenzimidazole phosphoribosyltransferase: cobT (ACIRQ6_11290).
Step 7: N1-(5-Phospho-alpha-D-ribosyl)-5,6-dimethylbenzimidazole => alpha-Ribazole. Reaction R04594.
Step 8: Adenosine-GDP-cobinamide + alpha-Ribazole => Cobamide coenzyme. Cobamide coenzyme + GMP <=> Adenosine-GDP-cobinamide + alpha-Ribazole (R05223, EC 2.7.8.26). Catalysed by adenosylcobinamide-GDP ribazoletransferase: cobS (ACIRQ6_11295).

Reaction sequence 5 (genes listed for only part of it):
Step 1: Malonyl-[acyl-carrier protein] => Malonyl-[acp] methyl ester. Reaction R09543.
Step 2: Malonyl-[acp] methyl ester => 3-Ketoglutaryl-[acp] methyl ester. Malonyl-[acp] methyl ester + Malonyl-[acyl-carrier protein] <=> 3-Ketoglutaryl-[acp] methyl ester + CO2 + Acyl-carrier protein (R10115, EC 2.3.1.179, 2.3.1.41). Catalysed by 3-oxoacyl-[acyl-carrier-protein] synthase I: fabB (ACIRQ6_04415); 3-oxoacyl-[acyl-carrier-protein] synthase II: fabF (ACIRQ6_08835).
Step 3: 3-Ketoglutaryl-[acp] methyl ester => 3-Hydroxyglutaryl-[acp] methyl ester. 3-Ketoglutaryl-[acp] methyl ester + NADPH + H+ <=> 3-Hydroxyglutaryl-[acp] methyl ester + NADP+ (R10116, EC 1.1.1.100). Catalysed by 3-oxoacyl-[acyl-carrier protein] reductase: fabG (ACIRQ6_08850).
Step 4: 3-Hydroxyglutaryl-[acp] methyl ester => Enoylglutaryl-[acp] methyl ester. 3-Hydroxyglutaryl-[acp] methyl ester <=> Enoylglutaryl-[acp] methyl ester + H2O (R10117, EC 4.2.1.59). Catalysed by 3-hydroxyacyl-[acyl-carrier-protein] dehydratase: fabZ (ACIRQ6_07625).
Step 5: Enoylglutaryl-[acp] methyl ester => Glutaryl-[acp] methyl ester. Enoylglutaryl-[acp] methyl ester + NADPH + H+ <=> Glutaryl-[acp] methyl ester + NADP+ (R10118, EC 1.3.1.10). Catalysed by enoyl-[acyl-carrier protein] reductase I: fabI (ACIRQ6_06185).
Step 6: Glutaryl-[acp] methyl ester => 3-Ketopimeloyl-[acp] methyl ester. Glutaryl-[acp] methyl ester + Malonyl-[acyl-carrier protein] <=> 3-Ketopimeloyl-[acp] methyl ester + CO2 + Acyl-carrier protein (R10119, EC 2.3.1.179, 2.3.1.41). Catalysed by 3-oxoacyl-[acyl-carrier-protein] synthase I: fabB; 3-oxoacyl-[acyl-carrier-protein] synthase II: fabF.
Step 7: 3-Ketopimeloyl-[acp] methyl ester => 3-Hydroxypimeloyl-[acp] methyl ester. 3-Ketopimeloyl-[acp] methyl ester + NADPH + H+ <=> 3-Hydroxypimeloyl-[acp] methyl ester + NADP+ (R10120, EC 1.1.1.100). Catalysed by 3-oxoacyl-[acyl-carrier protein] reductase: fabG.
Step 8: 3-Hydroxypimeloyl-[acp] methyl ester => Enoylpimeloyl-[acp] methyl ester. 3-Hydroxypimeloyl-[acp] methyl ester <=> Enoylpimeloyl-[acp] methyl ester + H2O (R10121, EC 4.2.1.59). Catalysed by 3-hydroxyacyl-[acyl-carrier-protein] dehydratase: fabZ.
Step 9: Enoylpimeloyl-[acp] methyl ester => Pimeloyl-[acyl-carrier protein] methyl ester. Enoylpimeloyl-[acp] methyl ester + NADPH + H+ <=> Pimeloyl-[acyl-carrier protein] methyl ester + NADP+ (R10122, EC 1.3.1.10). Catalysed by enoyl-[acyl-carrier protein] reductase I: fabI.
Step 10: Pimeloyl-[acyl-carrier protein] methyl ester => Pimeloyl-[acyl-carrier protein]. Reaction R09725.

Reaction sequence 6 (genes listed for only part of it):
Step 1: L-Glutamate => L-Glutamyl-tRNA(Glu). tRNA(Glu) + L-Glutamate + ATP <=> L-Glutamyl-tRNA(Glu) + Diphosphate + AMP (R05578, EC 6.1.1.17). Catalysed by glutamyl-tRNA synthetase: gltX (ACIRQ6_06115), gltX (ACIRQ6_10165).
Step 2: L-Glutamyl-tRNA(Glu) => (S)-4-Amino-5-oxopentanoate. Reaction R04109.
Step 3: (S)-4-Amino-5-oxopentanoate => 5-Aminolevulinate. Reaction R02272.
Step 4: 5-Aminolevulinate => Porphobilinogen. 2 5-Aminolevulinate <=> Porphobilinogen + 2 H2O (R00036, EC 4.2.1.24). Catalysed by porphobilinogen synthase: hemB (ACIRQ6_08005).
Step 5: Porphobilinogen => Hydroxymethylbilane. 4 Porphobilinogen + H2O <=> Hydroxymethylbilane + 4 Ammonia (R00084, EC 2.5.1.61). Catalysed by hydroxymethylbilane synthase: hemC (ACIRQ6_13860).
Step 6: Hydroxymethylbilane => Uroporphyrinogen III. Hydroxymethylbilane <=> Uroporphyrinogen III + H2O (R03165, EC 4.2.1.75). Catalysed by uroporphyrinogen-III synthase: ACIRQ6_16765.
Step 7: Uroporphyrinogen III => Coproporphyrinogen III. Uroporphyrinogen III <=> Coproporphyrinogen III + 4 CO2 (R03197, EC 4.1.1.37). Catalysed by uroporphyrinogen decarboxylase: hemE (ACIRQ6_13855).
Step 8: Coproporphyrinogen III => Protoporphyrinogen IX. Coproporphyrinogen III + Oxygen <=> Protoporphyrinogen IX + 2 CO2 + 2 H2O (R03220, EC 1.3.3.3). Catalysed by coproporphyrinogen III oxidase: hemF (ACIRQ6_13810).
Step 9: Protoporphyrinogen IX => Protoporphyrin. Reaction R03222 or R09489 or R12605.
Step 10: Protoporphyrin => Heme. Protoporphyrin + Fe2+ <=> Heme + 2 H+ (R00310, EC 4.98.1.1). Catalysed by protoporphyrin/coproporphyrin ferrochelatase: hemH (ACIRQ6_17095).

Reaction sequence 7 (genes listed for only part of it):
Step 1: Uroporphyrinogen III => Precorrin 2. 2 S-Adenosyl-L-methionine + Uroporphyrinogen III <=> 2 S-Adenosyl-L-homocysteine + Precorrin 2 (R03194, EC 2.1.1.107). Catalysed by uroporphyrin-III C-methyltransferase: cobA (ACIRQ6_06660).
Step 2: Precorrin 2 => Precorrin 3A. S-Adenosyl-L-methionine + Precorrin 2 <=> S-Adenosyl-L-homocysteine + Precorrin 3A + H+ (R03948, EC 2.1.1.130). Catalysed by precorrin-2/cobalt-factor-2 C20-methyltransferase: cobI (ACIRQ6_15300).
Step 3: Precorrin 3A => Precorrin 3B. Reaction R05217.
Step 4: Precorrin 3B => Precorrin 4. S-Adenosyl-L-methionine + Precorrin 3B <=> S-Adenosyl-L-homocysteine + Precorrin 4 (R05180, EC 2.1.1.131). Catalysed by cobalt-precorrin 5A hydrolase / cobalt-factor III methyltransferase / precorrin-3B C17-methyltransferase: cobJ (ACIRQ6_15295).
Step 5: Precorrin 4 => Precorrin 5. S-Adenosyl-L-methionine + Precorrin 4 <=> S-Adenosyl-L-homocysteine + Precorrin 5 (R05181, EC 2.1.1.133). Catalysed by precorrin-4/cobalt-precorrin-4 C11-methyltransferase: cobM (ACIRQ6_15290).
Step 6: Precorrin 5 => Precorrin 6X. Reaction R05219.
Step 7: Precorrin 6X => Precorrin 6Y. Reaction R05150.
Step 8: Precorrin 6Y => Precorrin 8X. 2 S-Adenosyl-L-methionine + Precorrin 6Y <=> 2 S-Adenosyl-L-homocysteine + Precorrin 8X + CO2 (R05149, EC 2.1.1.132). Catalysed by precorrin-6B C5,15-methyltransferase / cobalt-precorrin-6B C5,C15-methyltransferase: cbiE (ACIRQ6_15305).
Step 9: Precorrin 8X => Hydrogenobyrinate. Reaction R05177.
Step 10: Hydrogenobyrinate => Hydrogenobyrinate a,c diamide. Reaction R05224.
Step 11: Hydrogenobyrinate a,c diamide => Cob(II)yrinate a,c diamide. Hydrogenobyrinate a,c diamide + Cobalt ion + ATP + H2O <=> Cob(II)yrinate a,c diamide + Orthophosphate + ADP + H+ (R05227, EC 6.6.1.2). Catalysed by cobaltochelatase CobN: cobN (ACIRQ6_15380); cobaltochelatase CobS: cobS (ACIRQ6_04930); cobaltochelatase CobT: cobT (ACIRQ6_04925).

Reaction sequence 8 (genes listed for only part of it):
Step 1: Chorismate <=> 4-Hydroxybenzoate. Reaction R01302.
Step 2: 4-Hydroxybenzoate + all-trans-Polyprenyl diphosphate => 4-Hydroxy-3-polyprenylbenzoate. all-trans-Polyprenyl diphosphate + 4-Hydroxybenzoate <=> 4-Hydroxy-3-polyprenylbenzoate + Diphosphate (R05000, EC 2.5.1.39). Catalysed by 4-hydroxybenzoate polyprenyltransferase: ubiA (ACIRQ6_00810).
Step 3: 4-Hydroxy-3-polyprenylbenzoate => 2-Polyprenylphenol. Reaction R04985.
Step 4: 2-Polyprenylphenol => 2-Polyprenyl-6-hydroxyphenol. Reaction R08768.
Step 5: 2-Polyprenyl-6-hydroxyphenol => 2-Polyprenyl-6-methoxyphenol. 2-Polyprenyl-6-hydroxyphenol + S-Adenosyl-L-methionine <=> 2-Polyprenyl-6-methoxyphenol + S-Adenosyl-L-homocysteine (R08769, EC 2.1.1.222). Catalysed by 2-polyprenyl-6-hydroxyphenyl methylase / 3-demethylubiquinone-9 3-methyltransferase: ubiG (ACIRQ6_05930), ubiG (ACIRQ6_17125).
Step 6: 2-Polyprenyl-6-methoxyphenol => 2-Methoxy-6-all-trans-polyprenyl-1,4-benzoquinol. 2-Polyprenyl-6-methoxyphenol + Oxygen <=> 2-Methoxy-6-all-trans-polyprenyl-1,4-benzoquinol + H2O (R12658, EC 1.14.13.-). Catalysed by 2-octaprenyl-6-methoxyphenol hydroxylase: ACIRQ6_11635, ACIRQ6_18350.
Step 7: 2-Methoxy-6-all-trans-polyprenyl-1,4-benzoquinol => 5-Methoxy-2-methyl-3-(all-trans-polyprenyl)benzene-1,4-diol. S-Adenosyl-L-methionine + 2-Methoxy-6-all-trans-polyprenyl-1,4-benzoquinol <=> S-Adenosyl-L-homocysteine + 5-Methoxy-2-methyl-3-(all-trans-polyprenyl)benzene-1,4-diol (R09737, EC 2.1.1.201). Catalysed by demethylmenaquinone methyltransferase / 2-methoxy-6-polyprenyl-1,4-benzoquinol methylase: ubiE (ACIRQ6_16560).
Step 8: 5-Methoxy-2-methyl-3-(all-trans-polyprenyl)benzene-1,4-diol => 3-Demethylubiquinol. Reaction R12067.
Step 9: 3-Demethylubiquinol => Ubiquinol. S-Adenosyl-L-methionine + 3-Demethylubiquinol <=> S-Adenosyl-L-homocysteine + Ubiquinol (R12657, EC 2.1.1.64). Catalysed by 2-polyprenyl-6-hydroxyphenyl methylase / 3-demethylubiquinone-9 3-methyltransferase: ubiG.

Reaction sequence 9 (genes listed for only part of it):
Step 1: GTP => (8S)-3',8-Cyclo-7,8-dihydroguanosine 5'-triphosphate. GTP + S-Adenosyl-L-methionine + Reduced acceptor <=> (8S)-3',8-Cyclo-7,8-dihydroguanosine 5'-triphosphate + 5'-Deoxyadenosine + L-Methionine + Acceptor (R09394, EC 4.1.99.22). Catalysed by GTP 3',8-cyclase: moaA (ACIRQ6_05060).
Step 2: (8S)-3',8-Cyclo-7,8-dihydroguanosine 5'-triphosphate => Precursor Z. (8S)-3',8-Cyclo-7,8-dihydroguanosine 5'-triphosphate + H2O <=> Precursor Z + Diphosphate (R11372, EC 4.6.1.17). Catalysed by cyclic pyranopterin monophosphate synthase: moaC (ACIRQ6_06135).
Step 3: Precursor Z => Molybdopterin. Precursor Z + 2 Thiocarboxy-[sulfur-carrier protein] <=> Molybdopterin + 2 Sulfur-carrier protein (R09395, EC 2.8.1.12). Catalysed by molybdopterin synthase catalytic subunit: ACIRQ6_00785.
Step 4: Molybdopterin => Adenylated molybdopterin. ATP + Molybdopterin <=> Diphosphate + Adenylated molybdopterin (R09726, EC 2.7.7.75). Catalysed by molybdopterin adenylyltransferase: moaB (ACIRQ6_00890).
Step 5: Adenylated molybdopterin => Molybdoenzyme molybdenum cofactor. Reaction R09735.

Reaction sequence 10 (genes listed for only part of it):
Step 1: UMP <=> UDP. ATP + UMP <=> ADP + UDP (R00158, EC 2.7.4.22). Catalysed by uridylate kinase: pyrH (ACIRQ6_07575).
Step 2: UDP <=> UTP. ATP + UDP <=> ADP + UTP (R00156, EC 2.7.4.6). Catalysed by nucleoside-diphosphate kinase: ndk.
Step 3: UTP => CTP. Reaction R00571 or R00573.
Step 4: CTP <=> CDP. ATP + CDP <=> ADP + CTP (R00570, EC 2.7.4.6). Catalysed by nucleoside-diphosphate kinase: ndk.

Reaction sequence 11 (genes listed for only part of it):
Step 1: 3-Methyl-2-oxobutanoic acid => 2-Dehydropantoate. 5,10-Methylenetetrahydrofolate + 3-Methyl-2-oxobutanoic acid + H2O <=> Tetrahydrofolate + 2-Dehydropantoate (R01226, EC 2.1.2.11). Catalysed by 3-methyl-2-oxobutanoate hydroxymethyltransferase: panB (ACIRQ6_03470).
Step 2: 2-Dehydropantoate => (R)-Pantoate. Reaction R02472.
Step 3: New starting compound: Spermine => 3-Aminopropanal. Reaction R09076.
Step 4: 3-Aminopropanal => beta-Alanine. 3-Aminopropanal + NAD+ + H2O <=> beta-Alanine + NADH + H+ (R00904, EC 1.2.1.3). Catalysed by aldehyde dehydrogenase (NAD+): ACIRQ6_00035.
Step 5: (R)-Pantoate + beta-Alanine => Pantothenate. ATP + (R)-Pantoate + beta-Alanine <=> AMP + Diphosphate + Pantothenate (R02473, EC 6.3.2.1). Catalysed by pantoate--beta-alanine ligase: panC (ACIRQ6_03475).

Further reactions:
- Cobalt-sirohydrochlorin => Cobalt-factor III. Cobalt-sirohydrochlorin + S-Adenosyl-L-methionine <=> Cobalt-factor III + S-Adenosyl-L-homocysteine (R05808, EC 2.1.1.151). Catalysed by precorrin-2/cobalt-factor-2 C20-methyltransferase: cobI.
- Cobalt-factor III => Cobalt-precorrin 4. S-Adenosyl-L-methionine + Cobalt-factor III + Reduced acceptor <=> S-Adenosyl-L-homocysteine + Cobalt-precorrin 4 + Acceptor (R11580, EC 2.1.1.272). Catalysed by cobalt-precorrin 5A hydrolase / cobalt-factor III methyltransferase / precorrin-3B C17-methyltransferase: cobJ.
- Cobalt-precorrin 4 => Cobalt-precorrin 5A. Cobalt-precorrin 4 + S-Adenosyl-L-methionine <=> Cobalt-precorrin 5A + S-Adenosyl-L-homocysteine (R05810, EC 2.1.1.271). Catalysed by precorrin-4/cobalt-precorrin-4 C11-methyltransferase: cobM.
- Cobalt-precorrin 5A => Cobalt-precorrin 5B. Cobalt-precorrin 5A + H2O <=> Cobalt-precorrin 5B + Acetaldehyde (R07772, EC 3.7.1.12). Catalysed by cobalt-precorrin 5A hydrolase / cobalt-factor III methyltransferase / precorrin-3B C17-methyltransferase: cobJ.
- Cobalt-dihydro-precorrin 6 => Cobalt-precorrin 7. Cobalt-dihydro-precorrin 6 + S-Adenosyl-L-methionine <=> Cobalt-precorrin 7 + S-Adenosyl-L-homocysteine + CO2 (R07774, EC 2.1.1.196). Catalysed by precorrin-6B C5,15-methyltransferase / cobalt-precorrin-6B C5,C15-methyltransferase: cbiE.
- Cobalt-precorrin 7 => Cobalt-precorrin 8. Cobalt-precorrin 7 + S-Adenosyl-L-methionine <=> Cobalt-precorrin 8 + S-Adenosyl-L-homocysteine (R07775, EC 2.1.1.289). Catalysed by precorrin-6B C5,15-methyltransferase / cobalt-precorrin-6B C5,C15-methyltransferase: cbiE.
- GTP => 2,5-Diamino-6-(5-phospho-D-ribosylamino)pyrimidin-4(3H)-one. GTP + 4 H2O <=> Formate + 2,5-Diamino-6-(5-phospho-D-ribosylamino)pyrimidin-4(3H)-one + 2 Orthophosphate (R00425, EC 3.5.4.25). Catalysed by GTP cyclohydrolase II: ribA (ACIRQ6_18315); 3,4-dihydroxy 2-butanone 4-phosphate synthase / GTP cyclohydrolase II: ribB (ACIRQ6_11500).
- 2,5-Diamino-6-(5-phospho-D-ribosylamino)pyrimidin-4(3H)-one => 5-Amino-6-(5'-phosphoribosylamino)uracil. 2,5-Diamino-6-(5-phospho-D-ribosylamino)pyrimidin-4(3H)-one + H2O <=> 5-Amino-6-(5'-phosphoribosylamino)uracil + Ammonia (R03459, EC 3.5.4.26). Catalysed by diaminohydroxyphosphoribosylaminopyrimidine deaminase / 5-amino-6-(5-phosphoribosylamino)uracil reductase: ribD (ACIRQ6_11525).
- 5-Amino-6-(5'-phosphoribosylamino)uracil => 5-Amino-6-(5'-phospho-D-ribitylamino)uracil. 5-Amino-6-(5'-phospho-D-ribitylamino)uracil + NADP+ <=> 5-Amino-6-(5'-phosphoribosylamino)uracil + NADPH + H+ (R03458, EC 1.1.1.193). Catalysed by diaminohydroxyphosphoribosylaminopyrimidine deaminase / 5-amino-6-(5-phosphoribosylamino)uracil reductase: ribD.
- D-Ribulose 5-phosphate => L-3,4-Dihydroxybutan-2-one 4-phosphate. D-Ribulose 5-phosphate <=> L-3,4-Dihydroxybutan-2-one 4-phosphate + Formate (R07281, EC 4.1.99.12). Catalysed by 3,4-dihydroxy 2-butanone 4-phosphate synthase / GTP cyclohydrolase II: ribB.
- 4-Amino-2-methyl-5-(phosphooxymethyl)pyrimidine => 4-Amino-5-hydroxymethyl-2-methylpyrimidine diphosphate. ATP + 4-Amino-2-methyl-5-(phosphooxymethyl)pyrimidine <=> ADP + 4-Amino-5-hydroxymethyl-2-methylpyrimidine diphosphate (R04509, EC 2.7.4.7). Catalysed by hydroxymethylpyrimidine/phosphomethylpyrimidine kinase: thiD (ACIRQ6_08340).
- Demethylmenaquinol => Menaquinol. Demethylmenaquinol + S-Adenosyl-L-methionine <=> Menaquinol + S-Adenosyl-L-homocysteine (R09736, EC 2.1.1.163). Catalysed by demethylmenaquinone methyltransferase / 2-methoxy-6-polyprenyl-1,4-benzoquinol methylase: ubiE.
- Coproporphyrin III => Fe-coproporphyrin III. Fe-coproporphyrin III + 2 H+ <=> Coproporphyrin III + Fe2+ (R11329, EC 4.99.1.9). Catalysed by protoporphyrin/coproporphyrin ferrochelatase: hemH.
- 3-Hydroxy-L-kynurenine => 3-Hydroxyanthranilate. 3-Hydroxy-L-kynurenine + H2O <=> 3-Hydroxyanthranilate + L-Alanine (R02668, EC 3.7.1.3). Catalysed by kynureninase: kynU (ACIRQ6_04995).
- Glycine => 5-Aminolevulinate. Succinyl-CoA + Glycine <=> 5-Aminolevulinate + CoA + CO2 (R00830, EC 2.3.1.37). Catalysed by 5-aminolevulinate synthase: hemA (ACIRQ6_05750), hemA (ACIRQ6_18500).
- 7,8-Dihydroneopterin => 6-(Hydroxymethyl)-7,8-dihydropterin. 7,8-Dihydroneopterin <=> Glycolaldehyde + 6-(Hydroxymethyl)-7,8-dihydropterin (R03504, EC 4.1.2.25). Catalysed by 7,8-dihydroneopterin aldolase/epimerase/oxygenase: ACIRQ6_11690.
- 6-(Hydroxymethyl)-7,8-dihydropterin => Dihydropteroate. 6-(Hydroxymethyl)-7,8-dihydropterin + 4-Aminobenzoate <=> Dihydropteroate + H2O (R03066, EC 2.5.1.15). Catalysed by dihydropteroate synthase: folP (ACIRQ6_11685).
- 6-Hydroxymethyl-7,8-dihydropterin diphosphate => Dihydropteroate. 6-Hydroxymethyl-7,8-dihydropterin diphosphate + 4-Aminobenzoate <=> Diphosphate + Dihydropteroate (R03067, EC 2.5.1.15). Catalysed by dihydropteroate synthase: folP.
- D-Glucose 1-phosphate => UDP-glucose. UTP + D-Glucose 1-phosphate <=> Diphosphate + UDP-glucose (R00289, EC 2.7.7.9). Catalysed by UTP--glucose-1-phosphate uridylyltransferase: galU (ACIRQ6_17235).
- O-Phospho-4-hydroxy-L-threonine => 2-Amino-3-oxo-4-phosphonooxybutyrate. O-Phospho-4-hydroxy-L-threonine + NAD+ <=> 2-Amino-3-oxo-4-phosphonooxybutyrate + NADH + H+ (R05681, EC 1.1.1.262). Catalysed by 4-hydroxythreonine-4-phosphate dehydrogenase: pdxA (ACIRQ6_08540).
- 2-Amino-3-oxo-4-phosphonooxybutyrate => 3-Amino-2-oxopropyl phosphate. 2-Amino-3-oxo-4-phosphonooxybutyrate <=> 3-Amino-2-oxopropyl phosphate + CO2 (R07406, EC 1.1.1.262). Catalysed by 4-hydroxythreonine-4-phosphate dehydrogenase: pdxA.
- Pyridoxine phosphate => Pyridoxal phosphate. Pyridoxine phosphate + Oxygen <=> Hydrogen peroxide + Pyridoxal phosphate (R00278, EC 1.4.3.5). Catalysed by pyridoxamine 5'-phosphate oxidase: pdxH (ACIRQ6_06190).
- Pantetheine 4'-phosphate => Dephospho-CoA. ATP + Pantetheine 4'-phosphate <=> Diphosphate + Dephospho-CoA (R03035, EC 2.7.7.3). Catalysed by pantetheine-phosphate adenylyltransferase: coaD (ACIRQ6_05885).
- L-Glutamine => Carbamoyl phosphate. 2 ATP + L-Glutamine + HCO3- + H2O <=> 2 ADP + Orthophosphate + L-Glutamate + Carbamoyl phosphate (R00575, EC 6.3.5.5). Catalysed by carbamoyl-phosphate synthase large subunit: carB (ACIRQ6_03905); carbamoyl-phosphate synthase small subunit: carA (ACIRQ6_11615).
- N-Carbamoyl-L-aspartate => (S)-Dihydroorotate. (S)-Dihydroorotate + H2O <=> N-Carbamoyl-L-aspartate (R01993, EC 3.5.2.3). Catalysed by dihydroorotase: pyrC (ACIRQ6_00870), pyrC (ACIRQ6_05430).
- Orotate + 5-Phospho-alpha-D-ribose 1-diphosphate => Orotidine 5'-phosphate. Orotidine 5'-phosphate + Diphosphate <=> Orotate + 5-Phospho-alpha-D-ribose 1-diphosphate (R01870, EC 2.4.2.10). Catalysed by orotate phosphoribosyltransferase: pyrE (ACIRQ6_15865).
- Orotidine 5'-phosphate => UMP. Orotidine 5'-phosphate <=> UMP + CO2 (R00965, EC 4.1.1.23). Catalysed by orotidine-5'-phosphate decarboxylase: pyrF (ACIRQ6_00335).
- 3-Sulfopyruvate => Sulfoacetaldehyde. 3-Sulfopyruvate <=> Sulfoacetaldehyde + CO2 (R05774, EC 4.1.1.79). Catalysed by sulfopyruvate decarboxylase subunit alpha: comD (ACIRQ6_09740); sulfopyruvate decarboxylase subunit beta: comE (ACIRQ6_09735).
- Dephospho-CoA => CoA. ATP + Dephospho-CoA <=> ADP + CoA (R00130, EC 2.7.1.24). Catalysed by dephospho-CoA kinase: coaE (ACIRQ6_16905).
- gamma-L-Glutamyl-L-cysteine => Glutathione. ATP + gamma-L-Glutamyl-L-cysteine + Glycine <=> ADP + Orthophosphate + Glutathione (R00497, EC 6.3.2.3). Catalysed by glutathione synthase: gshB (ACIRQ6_03400).
- Heme => Heme O. Heme + H2O + trans,trans-Farnesyl diphosphate <=> Heme O + Diphosphate (R07411, EC 2.5.1.141). Catalysed by heme o synthase: cyoE (ACIRQ6_13200).
- Heme O => Heme A. Heme O + H2O + 2 Acceptor <=> Heme A + 2 Reduced acceptor (R07412, EC 1.17.99.9). Catalysed by heme a synthase: ctaA (ACIRQ6_08220).
- GTP => 7,8-Dihydroneopterin 3'-triphosphate. GTP + H2O <=> 7,8-Dihydroneopterin 3'-triphosphate + Formate (R00424, EC 3.5.4.16). Catalysed by GTP cyclohydrolase IB: folE2 (ACIRQ6_11735).
- 4-Amino-5-hydroxymethyl-2-methylpyrimidine => 4-Amino-2-methyl-5-(phosphooxymethyl)pyrimidine. ATP + 4-Amino-5-hydroxymethyl-2-methylpyrimidine <=> ADP + 4-Amino-2-methyl-5-(phosphooxymethyl)pyrimidine (R03471, EC 2.7.1.49). Catalysed by hydroxymethylpyrimidine/phosphomethylpyrimidine kinase: thiD.
- Enzyme N6-(dihydrolipoyl)lysine <=> Enzyme N6-(lipoyl)lysine. Enzyme N6-(dihydrolipoyl)lysine + NAD+ <=> Enzyme N6-(lipoyl)lysine + NADH + H+ (R07618, EC 1.8.1.4). Catalysed by dihydrolipoyl dehydrogenase: lpdA (ACIRQ6_03130), lpdA (ACIRQ6_05835).
- L-Methionine => S-Adenosyl-L-methionine. Orthophosphate + Diphosphate + S-Adenosyl-L-methionine <=> ATP + L-Methionine + H2O (R00177, EC 2.5.1.6). Catalysed by S-adenosylmethionine synthetase: metK (ACIRQ6_12900).
- Nicotinamide => Nicotinate. Nicotinamide + H2O <=> Nicotinate + Ammonia (R01268, EC 3.5.1.19). Catalysed by nicotinamidase/pyrazinamidase: pncA (ACIRQ6_16395).
- Nicotinate => Nicotinate D-ribonucleotide. Nicotinate D-ribonucleotide + Diphosphate + ADP + Orthophosphate <=> Nicotinate + 5-Phospho-alpha-D-ribose 1-diphosphate + ATP + H2O + H+ (R01724, EC 6.3.4.21). Catalysed by nicotinate phosphoribosyltransferase: pncB (ACIRQ6_16390).
- Cob(I)alamin => Cobamide coenzyme. ATP + Cob(I)alamin <=> Triphosphate + Cobamide coenzyme (R01492, EC 2.5.1.17). Catalysed by cob(I)alamin adenosyltransferase: cobO.
- Reduced FMN => Dimethylbenzimidazole. Reduced FMN + Oxygen <=> Dimethylbenzimidazole + D-Erythrose 4-phosphate + H2O (R09083, EC 1.13.11.79). Catalysed by 5,6-dimethylbenzimidazole synthase: bluB (ACIRQ6_00310).

Other genes on the map:
- folK (ACIRQ6_15220): 2-amino-4-hydroxy-6-hydroxymethyldihydropteridine diphosphokinase [K00950; EC 2.7.6.3]

The pathway described above: Biosynthesis of cofactors - Algirhabdus cladophorae
KEGG pathway acld01240
Class: Pathway map

Modules complete in this genome:
- Adenine ribonucleotide biosynthesis, IMP => ADP,ATP (M00049)
- C1-unit interconversion, prokaryotes (M00140)
- Coenzyme A biosynthesis, pantothenate => CoA (M00120)
- Lipoic acid biosynthesis, plants and bacteria, octanoyl-ACP => dihydrolipoyl-E2/H (M00881)
